One subsystem of SRR9219888.asm1 (Gibbons-Lab/2021_microbiome_course_data), a genome-scale metabolic model of an organism or community that the file does not name: 11 reactions and 10 genes.
The model file names no subsystems; reactions are grouped by the subsystem or pathway that their identifiers have in BiGG, VMH, KEGG or MetaCyc, so a group may be only a fragment of its pathway.

1. DGTP:pyruvate 2-O-phosphotransferase, cytosol, EC 2.7.1.40
   DGDP + H+ + Phosphoenolpyruvate → DGTP + Pyruvate  (cytosol)
   Genes: k141_214_29 or k141_270_20

2. Allantoin transport in via proton symport
   Allantoin [extracellular space] + H+ [extracellular space] → Allantoin [cytosol] + H+ [cytosol]
   Genes: k141_273_4

3. ANTDR
   ATP + Reduced FMN → DATP + FMN C17H19N4O9P + H2O  (cytosol)
   Genes: k141_253_13

4. Deoxyguanosine kinase, EC 2.7.1.113, 2.7.1.145, 2.7.1.74
   ATP + Deoxyguanosine → ADP + DGMP + H+  (cytosol)
   Genes: k141_307_17

5. GDPDPKE
   ATP + GTP + 6 H+ → AMP + PppGpp  (cytosol)
   Genes: k141_307_15

6. GDTPR
   H2O + PppGpp → 8 H+ + Phosphate + Guanosine 3',5'-bis(diphosphate)  (cytosol)
   Genes: k141_132_45

7. PPGPPDPE
   H2O + PppGpp → GTP + 7 H+ + Diphosphate  (cytosol)
   Genes: k141_307_15

8. Ribosylpyrimidine nucleosidase, EC 3.2.2.1, 3.2.2.8
   Guanosine + H2O → Guanine + D-Ribose  (cytosol)
   Genes: k141_221_30 or k141_288_15

9. Nucleoside diphosphate kinase  ATPIDP, EC 2.7.4.6
   ATP + IDP ⇌ ADP + ITP  (cytosol)
   Genes: k141_132_65

10. RNTR2_2
   Reduced FMN + GTP → DGTP + FMN C17H19N4O9P + H2O  (cytosol)
   Genes: k141_253_13

11. DATP:pyruvate O2-phosphotransferase Purine metabolism EC:2.7.1.40
   DADP + H+ + Phosphoenolpyruvate → DATP + Pyruvate  (cytosol)
   Genes: k141_270_20

Genes: k141_214_29, k141_270_20, k141_273_4, k141_253_13, k141_307_17, k141_307_15, k141_132_45, k141_221_30, k141_288_15, k141_132_65

Subsystem: Purine metabolism